Organism: Mus musculus
Category: Metabolic

Reactions:
1. NADH + Dihydroxyacetone phosphate + Hydrogen Ion => NAD + Glycerol 3-phosphate; catalyst: Glycerol-3-phosphate dehydrogenase [NAD(+)], cytoplasmic (Gpd1)
2. Glycerol 3-phosphate + Erucoyl-CoA => Coenzyme A + LPA(22:1(13Z)/0:0); catalyst: Glycerol-3-phosphate acyltransferase 1, mitochondrial (Gpam)
3. Transport: LPA(22:1(13Z)/0:0) [Mitochondrial Outer Membrane] => LPA(22:1(13Z)/0:0) [Endoplasmic Reticulum Membrane]
4. LPA(22:1(13Z)/0:0) + Docosadienoyl-CoA => Coenzyme A + PA(22:1(13Z)/22:2(13Z,16Z)); catalyst: 1-acyl-sn-glycerol-3-phosphate acyltransferase beta (Agpat2)
5. Water + PA(22:1(13Z)/22:2(13Z,16Z)) => DG(22:1(13Z)/22:2(13Z,16Z)/0:0) + Phosphate; catalyst: Phosphatidate phosphatase LPIN1 (Lpin1)
6. DG(22:1(13Z)/22:2(13Z,16Z)/0:0) + Adrenoyl-CoA => TG(22:1(13Z)/22:2(13Z,16Z)/22:4(7Z,10Z,13Z,16Z)) + Coenzyme A; catalyst: Diacylglycerol O-acyltransferase 1 (Dgat1)

Linked pathways:
Glycolysis via Dihydroxyacetone phosphate

Proteins:
Diacylglycerol O-acyltransferase 1 (Dgat1, Q9Z2A7); Glycerol-3-phosphate acyltransferase 1, mitochondrial (Gpam, Q61586); Phosphatidate phosphatase LPIN1 (Lpin1, Q91ZP3); 1-acyl-sn-glycerol-3-phosphate acyltransferase beta (Agpat2, Q8K3K7); Glycerol-3-phosphate dehydrogenase [NAD(+)], cytoplasmic (Gpd1, P13707)

Metabolites:
Adrenoyl-CoA; Coenzyme A; DG(22:1(13Z)/22:2(13Z,16Z)/0:0); Dihydroxyacetone phosphate; Docosadienoyl-CoA; Erucoyl-CoA; Glycerol 3-phosphate; Hydrogen Ion; LPA(22:1(13Z)/0:0); NAD; NADH; PA(22:1(13Z)/22:2(13Z,16Z)); Phosphate; TG(22:1(13Z)/22:2(13Z,16Z)/22:4(7Z,10Z,13Z,16Z)); Water

Description:
A triglyceride (TG, triacylglycerol, TAG, or triacylglyceride) is an ester derived from glycerol and three fatty acids. Triglycerides are the main constituents of body fat in humans and other animals, as well as vegetable fat. They are also present in the blood to enable the bidirectional transference of adipose fat and blood glucose from the liver, and are a major component of human skin oils (Wikipedia). De novo biosynthesis of triglycerides is also known as the phosphatidic acid pathway, and it is mainly associated with the liver and adipose tissue. All membrane-localized enzymes are coloured dark green in the image. First, dihydroxyacetone phosphate (or glycerone phosphate) from glycolysis is used by the cytosolic enzyme glycerol-3-phosphate dehydrogenase [NAD(+)] to synthesize sn-glycerol 3-phosphate. Second, the mitochondrial outer membrane enzyme glycerol-3-phosphate acyltransferase esterifies an acyl-group to the sn-1 position of sn-glycerol 3-phosphate to form 1-acyl-sn-glycerol 3-phosphate (lysophosphatidic acid or LPA). The next three steps are localized to the endoplasmic reticulum membrane. The enzyme 1-acyl-sn-glycerol-3-phosphate acyltransferase converts LPA into phosphatidic acid (1,2-diacyl-sn-glycerol 3-phosphate) by esterifying an acyl-group to the sn-2 position of the glycerol backbone. Next, magnesium-dependent phosphatidate phosphatase catalyzes the conversion of phosphatidic acid into diacylglycerol. Last, the enzyme diacylglycerol O-acyltransferase synthesizes triacylglycerol from diacylglycerol and a fatty acyl-CoA.

Pathway: De Novo Triacylglycerol Biosynthesis TG(22:1(13Z)/22:2(13Z,16Z)/22:4(7Z,10Z,13Z,16Z)) (SMP0068293, PW069303)